One subsystem of Cellulosilyticum lentocellum DSM 5427 (cgj-tang/MAMBO_MCMC_run), a genome-scale metabolic model of Cellulosilyticum lentocellum DSM 5427: 5 reactions and 11 genes.
The model file names no subsystems; reactions are grouped by the subsystem or pathway that their identifiers have in BiGG, VMH, KEGG or MetaCyc, so a group may be only a fragment of its pathway.

reaction | equation | compartment | EC | gene rule | PMID
galactose-6-phosphate isomerase | 6-Phospho-D-galactose <=> D-Tagatose 6-phosphate | cytosol | 5.3.1.26 | g.2732.peg.2304 | -
UTP-glucose-1-phosphate uridylyltransferase | D-Glucose 1-phosphate + proton + UTP <=> Diphosphate + UDPglucose | cytosol | 2.7.7.9 | g.2732.peg.3827 | -
Raffinose galactohydrolase | Water + Raffinose => D-Galactose + Sucrose | cytosol | 3.2.1.22 | g.2732.peg.1260 or g.2732.peg.1136 or g.2732.peg.2918 or g.2732.peg.1381 or g.2732.peg.858 or g.2732.peg.2243 | -
galactokinase | ATP + D-Galactose => ADP + (2R,3R,4S,5R,6R)-3,4,5-trihydroxy-6-(hydroxymethyl)oxan-2-yl phosphate + proton | cytosol | 2.7.1.6 | g.2732.peg.2241 | -
galactose-1-phosphate uridylyltransferase | (2R,3R,4S,5R,6R)-3,4,5-trihydroxy-6-(hydroxymethyl)oxan-2-yl phosphate + proton + UTP <=> Diphosphate + UDP-D-galactose(2-) | cytosol | 2.7.7.12 | g.2732.peg.689 or g.2732.peg.2460 | -

Genes: g.2732.peg.2304, g.2732.peg.2241, g.2732.peg.689, g.2732.peg.2460, g.2732.peg.3827, g.2732.peg.1260, g.2732.peg.1136, g.2732.peg.2918, g.2732.peg.1381, g.2732.peg.858, g.2732.peg.2243

Subsystem: Galactose metabolism